A KEGG organism pathway
Organism: Sulfitobacter sp. DSM 110093 (Prokaryotes > Bacteria > Alphaproteobacteria > Rhodobacterales)
Derived from the reference map by orthology, which does not show that the pathway is active here.
Only part of this genome's gene assignments is listed here.

Reaction sequence 1 (genes listed for only part of it):
Step 1: Tetrahydrofolate <=> 5,10-Methylenetetrahydrofolate. Reaction R00945.
Step 2: 5,10-Methylenetetrahydrofolate <=> 5,10-Methenyltetrahydrofolate. 5,10-Methylenetetrahydrofolate + NADP+ <=> 5,10-Methenyltetrahydrofolate + NADPH (R01220, EC 1.5.1.5). Catalysed by methylenetetrahydrofolate dehydrogenase (NADP+) / methenyltetrahydrofolate cyclohydrolase: folD_2 (DSM110093_00866).
Step 3: 5,10-Methenyltetrahydrofolate <=> 10-Formyltetrahydrofolate. 5,10-Methenyltetrahydrofolate + H2O <=> 10-Formyltetrahydrofolate + H+ (R01655, EC 3.5.4.9). Catalysed by methylenetetrahydrofolate dehydrogenase (NADP+) / methenyltetrahydrofolate cyclohydrolase: folD_2.
Step 4: 10-Formyltetrahydrofolate <=> Tetrahydrofolate. Tetrahydrofolate + Formate + ATP <=> ADP + Orthophosphate + 10-Formyltetrahydrofolate (R00943, EC 6.3.4.3). Catalysed by formate--tetrahydrofolate ligase: fhs (DSM110093_00865).

Reaction sequence 2 (genes listed for only part of it):
Step 1: L-Methionine => S-Adenosyl-L-methionine. Orthophosphate + Diphosphate + S-Adenosyl-L-methionine <=> ATP + L-Methionine + H2O (R00177, EC 2.5.1.6). Catalysed by S-adenosylmethionine synthetase: metK (DSM110093_02266).
Step 2: S-Adenosyl-L-methionine => S-Adenosyl-L-homocysteine. Reaction R04858.
Step 3: S-Adenosyl-L-homocysteine => L-Homocysteine. S-Adenosyl-L-homocysteine + H2O <=> Adenosine + L-Homocysteine (R00192, EC 3.13.2.1). Catalysed by adenosylhomocysteinase: ahcY (DSM110093_00103).
Step 4: L-Serine + L-Homocysteine => L-Cystathionine. Reaction R01290.

Further reactions:
- N,N-Dimethylglycine => Sarcosine. N,N-Dimethylglycine + Tetrahydrofolate + Electron-transferring flavoprotein <=> Sarcosine + 5,10-Methylenetetrahydrofolate + Reduced electron-transferring flavoprotein (R01565, EC 1.5.8.4). Catalysed by dimethylglycine dehydrogenase: abo_1 (DSM110093_00299), abo_4 (DSM110093_02803).
- Choline => Betaine aldehyde. Choline + Acceptor <=> Betaine aldehyde + Reduced acceptor (R01025, EC 1.1.99.1). Catalysed by choline dehydrogenase: betA (DSM110093_00967).
- 10-Formyltetrahydrofolate => Tetrahydrofolate. 10-Formyltetrahydrofolate + H2O <=> Formate + Tetrahydrofolate (R00944, EC 3.5.1.10). Catalysed by formyltetrahydrofolate deformylase: purU_1 (DSM110093_00291), purU_2 (DSM110093_01928).

Name of this pathway: One carbon pool by folate - Sulfitobacter sp. DSM 110093
KEGG pathway sulm00670
Class: Metabolism > Metabolism of cofactors and vitamins
